AGORA2 Ureaplasma urealyticum serovar 7 str ATCC 27819: Methionine and cysteine metabolism
Organism: Ureaplasma urealyticum serovar 7 str ATCC 27819
3 reactions and 3 genes.

1. S-adenosylhomocysteine nucleosidase reversible (AHCYSNS_r), EC 3.2.2.9
   S-Adenosyl-L-homocysteine + H2O ⇌ Adenine + S-Ribosyl-L-homocysteine  (cytosol)
   Genes: UUR7_RS00465 and UUR7_RS00465

2. L-methionine-S-oxide reductase, reversible (METSOXR1r), EC 1.8.4.13, 1.8.4.14
   L-Methionine Sulfoxide + Reduced thioredoxin ⇌ H2O + L-methionine + Oxidized thioredoxin  (cytosol)
   Genes: UUR7_RS01935

3. Methionine Adenosyltransferase (METAT), EC 2.5.1.6
   ATP + H2O + L-methionine → S-Adenosyl-L-methionine + phosphate + Diphosphate  (cytosol)
   Genes: UUR7_RS00155